Histidine metabolism in Lachnospiraceae bacterium RM5
Subsystem of 1200721.0 (lanl/friendlyNets), a genome-scale metabolic model of Lachnospiraceae bacterium RM5. It holds 11 reactions and 11 genes.
The model file names no subsystems; reactions are grouped by the subsystem or pathway that their identifiers have in BiGG, VMH, KEGG or MetaCyc, so a group may be only a fragment of its pathway.

reaction | equation | compartment | EC | gene rule | PMID
rxn02320_c0: 5-Amino-2-oxopentanoate:2-oxoglutarate aminotransferase | L-histidinol-phosphate + 2-Oxoglutarate ⇌ imidazole acetol-phosphate + L-Glutamate | cytosol | 2.6.1.9 | SEP60588.1 | -
rxn00789_c0: 1-(5-phospho-D-ribosyl)-ATP:diphosphate phospho-alpha-D-ribosyl-transferase | ATP + PRPP → Phosphoribosyl-ATP + PPi + H+ | cytosol | 2.4.2.17 | SEP86625.1 or SEP86653.1 | -
rxn02834_c0: Phosphoribosyl-ATP pyrophosphohydrolase | H2O + Phosphoribosyl-ATP → PPi + 2 H+ + Phosphoribosyl-AMP | cytosol | 3.6.1.31 | SEP86738.1 | -
rxn02835_c0: 1-(5-phospho-D-ribosyl)-AMP 1,6-hydrolase | Phosphoribosyl-AMP + H2O ⇌ phosphoribosylformiminoaicar-phosphate | cytosol | 3.5.4.19 | SEP86738.1 | -
rxn03175_c0: N-(5'-Phospho-D-ribosylformimino)-5-amino-1- (5''-phospho-D-ribosyl)-4-imidazolecarboxamide ketol-isomerase | H+ + phosphoribosylformiminoaicar-phosphate ⇌ phosphoribulosylformimino-AICAR-phosphate | cytosol | 5.3.1.16 | SEQ34278.1 | -
rxn03135_c0: Imidazole-glycerol-3-phosphate synthase | L-Glutamine + phosphoribulosylformimino-AICAR-phosphate → D-erythro-imidazol-glycerol-phosphate + L-Glutamate + 2 H+ + AICAR | cytosol | 2.4.2.-, 4.1.3.-, 4.3.2.10 | SEQ10309.1 or SEQ10347.1 | -
rxn02473_c0: D-erythro-1-(Imidazol-4-yl)glycerol 3-phosphate hydro-lyase | D-erythro-imidazol-glycerol-phosphate → H2O + imidazole acetol-phosphate | cytosol | 4.2.1.19 | SEP86711.1 | -
rxn02160_c0: L-Histidinol-phosphate phosphohydrolase | H2O + L-histidinol-phosphate → L-Histidinol + Phosphate | cytosol | 3.1.3.15 | SEP92341.1 | -
rxn02159_c0: L-Histidinol:NAD+ oxidoreductase | NAD + L-Histidinol ⇌ L-Histidinal + NADH + H+ | cytosol | 1.1.1.23 | SEP86683.1 | -
rxn00863_c0: L-Histidinal:NAD+ oxidoreductase | H2O + NAD + L-Histidinal → L-Histidine + NADH + 2 H+ | cytosol | 1.1.1.23 | SEP86683.1 | -
rxn02853_c0: Imidazole acetaldehyde:NAD+ oxidoreductase | Imidazole acetaldehyde + H2O + NAD → 4-Imidazoleacetate + NADH + 2 H+ | cytosol | 1.2.1.3 | SEQ10832.1 | -